One subsystem of AGORA 1.03 Bifidobacterium breve UCC2003 (NCIMB8807), a genome-scale metabolic model of Bifidobacterium breve UCC2003 (NCIMB8807): 12 reactions and 9 genes.

- ATP + 5-Phospho-alpha-D-ribose 1-diphosphate → Diphosphate + 1-(5-Phosphoribosyl)-ATP in the cytosol. ATP phosphoribosyltransferase (EC 2.4.2.17), encoded by 326426.7.peg.1132.
- H2O + 1-(5-Phosphoribosyl)-ATP → H+ + Diphosphate + 1-(5-Phosphoribosyl)-AMP in the cytosol. phosphoribosyl-ATP pyrophosphatase (EC 3.6.1.31), encoded by 326426.7.peg.1133 and 326426.7.peg.1200.
- H2O + 1-(5-Phosphoribosyl)-AMP → 1-(5-Phosphoribosyl)-5-[(5-phosphoribosylamino)methylideneamino]imidazole-4-carboxamide in the cytosol. phosphoribosyl-AMP cyclohydrolase (EC 3.5.4.19), encoded by 326426.7.peg.1133 and 326426.7.peg.1200.
- 1-(5-Phosphoribosyl)-5-[(5-phosphoribosylamino)methylideneamino]imidazole-4-carboxamide ⇌ 5-[(5-phospho-1-deoxyribulos-1-ylamino)methylideneamino]-1-(5-phosphoribosyl)imidazole-4-carboxamide in the cytosol. 1-(5-phosphoribosyl)-5-[(5-phosphoribosylamino)methylideneamino)imidazole-4-carboxamide isomerase (EC 5.3.1.16), encoded by 326426.7.peg.1392.
- L-glutamine + 5-[(5-phospho-1-deoxyribulos-1-ylamino)methylideneamino]-1-(5-phosphoribosyl)imidazole-4-carboxamide → 5-Amino-1-(5-Phospho-D-ribosyl)imidazole-4-carboxamide + D-erythro-1-(Imidazol-4-yl)glycerol 3-phosphate + L-glutamate(1-) + H+ in the cytosol. Imidazole-glycerol-3-phosphate synthase (EC 2.4.2.-, 4.1.3.-, 4.3.2.), encoded by 326426.7.peg.1393.
- D-erythro-1-(Imidazol-4-yl)glycerol 3-phosphate → H2O + 3-(Imidazol-4-yl)-2-oxopropyl phosphate in the cytosol. imidazoleglycerol-phosphate dehydratase (EC 4.2.1.19), encoded by 326426.7.peg.1395.
- 2-Oxoglutarate + L-Histidinol phosphate ⇌ L-glutamate(1-) + 3-(Imidazol-4-yl)-2-oxopropyl phosphate in the cytosol. Histidinol-phosphate aminotransferase (EC 2.6.1.9), encoded by 326426.7.peg.1396.
- H2O + L-Histidinol phosphate → L-Histidinol + phosphate in the cytosol. histidinol-phosphatase (EC 3.1.3.15), no gene assigned.
- H2O + L-Histidinol + 2 NAD+ → 3 H+ + L-histidine + 2 NADH in the cytosol. histidinol dehydrogenase (EC 1.1.1.23), encoded by 326426.7.peg.1397.
- L-Histidinol + NAD+ ⇌ H+ + L-Histidinal + NADH in the cytosol. L-histidinol:NAD+ oxidoreductase, encoded by 326426.7.peg.1397.
- H2O + L-Histidinal + NAD+ → 2 H+ + L-histidine + NADH in the cytosol. L-histidinal:NAD+ oxidoreductase, encoded by 326426.7.peg.1397.
- H2O + imidazole-4-acetaldehyde + NAD+ → 2 H+ + imidazol-4-ylacetate + NADH in the cytosol. Imidazole Acetaldeyde Dehydrogenase (EC 1.2.1.3), encoded by 326426.7.peg.647.

Genes: 326426.7.peg.1132, 326426.7.peg.1397, 326426.7.peg.1396, 326426.7.peg.1393, 326426.7.peg.1395, 326426.7.peg.647, 326426.7.peg.1133, 326426.7.peg.1200, 326426.7.peg.1392

Subsystem: Histidine metabolism